Reactions with no subsystem in Acidaminococcus sp. Marseille-P4266 (metagenomic species pangenome msp_0649) (part 1 of 2)
Subsystem of Gut microbiome atlas model msp_0649, a genome-scale metabolic model of Acidaminococcus sp. Marseille-P4266 (metagenomic species pangenome msp_0649). It holds 429 reactions.

1. Triphosphate phosphohydrolase, EC 3.6.1.25, 3.6.1.1
   Phosphate + PPi → H2O + Triphosphate  (cytosol)

2. ATP:polyphosphate phosphotransferase, EC 2.7.4.1
   ADP + H+ + Triphosphate → ATP + PPi  (cytosol)

3. adenylate kinase (Inorganic triphosphate), EC 2.7.4.3
   AMP + H+ + Triphosphate ⇌ ADP + PPi  (cytosol)

4. S-Adenosyl-L-homocysteine aminohydrolase, EC 3.5.4.28
   NH3 + S-Inosyl-L-homocysteine → H2O + S-Adenosyl-homocysteine + H+  (cytosol)

5. precorrin-6Y C5,15-methyltransferase (decarboxylating), EC 2.1.1.132
   2 S-Adenosyl-L-methionine + Cobalt-precorrin 6B ⇌ CO2 + 2 S-Adenosyl-homocysteine + H+ + Cobalt-precorrin 8  (cytosol)

6. uroporphyrinogen methyltransferase, EC 2.1.1.107
   2 S-Adenosyl-L-methionine + UroporphyrinogenIII ⇌ 2 S-Adenosyl-homocysteine + 4 H+ + Sirohydrochlorin  (cytosol)

7. S-adenosyl-L-methionine:dTDP-3-amino-3,4,6-trideoxy-D-glucoseN-methyltransferase (dTDP-D-desosamine-forming), EC 2.1.1.-
   2 S-Adenosyl-L-methionine + dTDP-3-amino-3,4,6-trideoxy-D-glucose ⇌ 2 S-Adenosyl-homocysteine + dTDP-alpha-D-desosamine  (cytosol)

8. sirohydrochlorin ferrochelatase
   Fe2+ + Sirohydrochlorin ⇌ 2 H+ + Siroheme  (cytosol)

9. Biomass_Bacteria
   54.613 H2O + 59.98 ATP + 0.001787 NAD + 4.5e-05 NADH + 0.000335 NADPH + 0.000112 NADP + 0.000168 CoA + 0.01128 NH3 + 0.000223 FAD + 0.000223 Pyridoxal phosphate + 0.000223 S-Adenosyl-L-methionine + 0.000279 Acetyl-CoA + 0.2557 L-Glutamate + 0.000223 Heme + 0.003008 Mn2+ + 0.5953 Glycine + 0.003008 Zn2+ + 0.4991 L-Alanine + 0.2091 GTP + 0.3334 L-Lysine + 0.2342 L-Aspartate + 0.000223 GSH + 0.00376 Sulfate + 0.2874 L-Arginine + 0.1298 CTP + 0.2557 L-Glutamine + 0.2097 L-Serine + 0.000223 TPP + 0.003008 Cu2+ + 0.1493 L-Methionine + 0.1401 UTP + 0.004512 Ca2+ + 0.05523 L-Tryptophan + 0.18 L-Phenylalanine + 0.134 L-Tyrosine + 3.1e-05 Malonyl-CoA + 9.8e-05 Succinyl-CoA + 0.08899 L-Cysteine + 0.000223 Tetrahydrofolate + 0.004512 Cl- + 0.4378 L-Leucine + 0.02481 dATP + 0.03327 Putrescine + 0.0921 L-Histidine + 0.000223 5-10-Methylenetetrahydrofolate + 0.2148 L-Proline + 0.2342 L-Asparagine + 0.003008 Co2+ + 0.4119 L-Valine + 0.2465 L-Threonine + 0.000223 10-Formyltetrahydrofolate + 0.000223 Chorismate + 0.000223 Riboflavin + 0.02561 dGTP + 0.007519 Mg + 0.006744 Spermidine + 0.2823 L-Isoleucine + 0.000223 5-Methyltetrahydrofolate + 0.02561 dCTP + 0.02481 TTP + 0.000223 Siroheme + 5.5e-05 Bactoprenyl diphosphate + 0.006767 Fe2+ + 0.006767 fe3 + 0.001345 two linked disacharide tripeptide murein units (uncrosslinked, middle of chain) + 0.000605 two disacharide linked murein units, tripeptide crosslinked tetrapeptide (A2pm->D-ala) (middle of chain) + 0.005381 two linked disacharide tetrapeptide murein units (uncrosslinked, middle of chain) + 0.005448 two disacharide linked murein units, tetrapeptide corsslinked tetrapeptide (A2pm->D-ala) (middle of chain) + 0.000673 three disacharide linked murein units (tetrapeptide crosslinked tetrapeptide (A2pm->D-ala) & tetrapeptide corsslinked tetrapeptide (A2pm->D-ala)) (middle of chain) → 59.81 ADP + 58.8062 Phosphate + 0.7498 PPi + 59.81 H+ + Biomass  (cytosol)

10. 2,3-Diaminopropionate ammonia-lyase, EC 4.3.1.15
   H2O + H+ + 2,3-Diaminopropionate → 2 NH3 + Pyruvate  (cytosol)

11. Cystathionine L-homocysteine-lyase (deaminating), EC 4.4.1.8
   H2O + Cystathionine ⇌ NH3 + Pyruvate + Homocysteine  (cytosol)

12. 2-Acetolactate pyruvate-lyase (carboxylating), EC 2.2.1.6
   TPP + ALCTT ⇌ Pyruvate + 2-Hydroxyethyl-ThPP  (cytosol)

13. (2S)-2-{[1-(R)-carboxyethyl]amino}pentanoate dehydrogenase (NAD+,, EC 1.5.1.28
   NADH + Pyruvate + H+ + L-Norvaline → H2O + NAD + (2S)-2-{[1-(R)-Carboxyethyl]amino}pentanoate  (cytosol)

14. rxn05938, EC 1.2.7.1
   CoA + Pyruvate + Oxidizedferredoxin → CO2 + Acetyl-CoA + H+ + Reducedferredoxin  (cytosol)

15. Acetyl-CoA:citrate CoA-transferase, EC 2.8.3.10
   Acetyl-CoA + Citrate ⇌ Acetate + (3S)-Citryl-CoA  (cytosol)

16. (E)-Glutaconate CoA-transferase, EC 2.8.3.12
   Acetyl-CoA + Glutaconic acid ⇌ Acetate + Glutaconyl-1-CoA  (cytosol)

17. O-Acetylhomoserine succinate-lyase (adding cysteine), EC 2.5.1.48
   Selenocysteine + O-Acetylhomoserine ⇌ Acetate + H+ + Selenocystathionine  (cytosol)

18. Acetate:citrate-(pro-3S)-lyase(thiol-form) ligase (AMP-forming), EC 6.2.1.22
   ATP + Acetate + H+ + Citrate (pro-3S)-lyase (thiol form) ⇌ PPi + AMP + Citrate (pro-3S)-lyase (acetyl form)  (cytosol)

19. Selenocystathionine Lysteine-lyase (deaminating), EC 4.4.1.1
   H2O + Selenocystathionine ⇌ NH3 + 2-Oxobutyrate + Selenocysteine  (cytosol)

20. (S)-2-Aceto-2-hydroxybutanoate pyruvate-lyase (carboxylating), EC 2.2.1.6
   2-Oxobutyrate + 2-Hydroxyethyl-ThPP → TPP + 2-Aceto-2-hydroxybutanoate  (cytosol)

21. D-xylulose-5-phosphate:thiamin diphosphate, EC 2.2.1.1, 2.2.1.3
   TPP + D-Xylulose5-phosphate ⇌ Glyceraldehyde3-phosphate + 2-(1,2-Dihydroxyethyl)-TPP  (cytosol)

22. D-Sedoheptulose-7-phosphate:thiamin diphosphate, EC 2.2.1.1
   TPP + Sedoheptulose7-phosphate ⇌ ribose-5-phosphate + 2-(1,2-Dihydroxyethyl)-TPP  (cytosol)

23. 2-oxobutanoate:ferredoxin 2-oxidoreductase (CoA-propionylating), EC 1.2.7.1, 1.2.7.2
   CoA + 2-Oxobutyrate + Oxidizedferredoxin ⇌ CO2 + H+ + Propionyl-CoA + Reducedferredoxin  (cytosol)

24. Ferredoxin:NADP+ oxidoreductase, EC 1.18.1.2
   NADP + H+ + Reducedferredoxin ⇌ NADPH + Oxidizedferredoxin  (cytosol)

25. Reduced ferredoxin:H+ oxidoreductase, EC 1.12.7.2
   2 Oxidizedferredoxin + H2 → 2 H+ + 2 Reducedferredoxin  (cytosol)

26. 2-oxoglutarate synthase (rev), EC 1.2.7.3
   CO2 + H+ + Succinyl-CoA + Reducedferredoxin ⇌ CoA + 2-Oxoglutarate + Oxidizedferredoxin  (cytosol)

27. 4-Hydroxy-L-glutamate:2-oxoglutarate aminotransferase, EC 2.6.1.23, 2.6.1.1
   2-Oxoglutarate + 4-Hydroxy-L-glutamate ⇌ L-Glutamate + 4-Hydroxy-2-oxoglutarate  (cytosol)

28. 10-Formyltetrahydrofolate:L-glutamate ligase (ADP-forming), EC 6.3.2.12, 6.3.2.17
   ATP + L-Glutamate + 10-Formyltetrahydrofolate → ADP + Phosphate + H+ + 10-Formyl-THF-L-glutamate  (cytosol)

29. 10-Formyltetrahydrofolyl L-glutamate:L-glutamate gamma-ligase, EC 6.3.2.17
   ATP + L-Glutamate + 10-Formyl-THF-L-glutamate → ADP + Phosphate + H+ + 10-Formyl-THF-polyglutamate  (cytosol)

30. Aromatic-amino-acid:2-oxoglutarate aminotransferase, EC 2.6.1.57
   L-Glutamate + Aromatic oxo acid → 2-Oxoglutarate + 3 H+ + Aromatic amino acid  (cytosol)

31. Oxalosuccinate:NADP+ oxidoreductase (decarboxylating), EC 1.1.1.42
   NADPH + CO2 + 2-Oxoglutarate → NADP + 2 H+ + Oxalosuccinate  (cytosol)

32. rxn11732, EC 1.1.1.95
   NADH + 2-Oxoglutarate + H+ → NAD + 2-Hydroxyglutarate  (cytosol)

33. (5-Glutamyl)-peptide:amino-acid 5-glutamyltransferase, EC 2.3.2.2
   L-Glutamate + H+ + L-3-Cyanoalanine → H2O + CO2 + gamma-Glutamyl-3-aminopropiononitrile  (cytosol)

34. (5-Glutamyl)-peptide:amino-acid 5-glutamyltransferase, EC 2.3.2.2
   H2O + R-S-Glutathione ⇌ L-Glutamate + R-S-Alanylglycine  (cytosol)

35. Acetyl-CoA:maltose O-acetyltransferase, EC 2.3.1.79
   Acetyl-CoA + Maltose → CoA + Acetyl-maltose  (cytosol)

36. KAS8, EC 2.3.1.41
   14 NADPH + Acetyl-CoA + 20 H+ + 7 Malonyl-CoA → 6 H2O + 14 NADP + 8 CoA + 7 CO2 + Palmitate  (cytosol)

37. b-ketoacyl synthetase (n-C14:0), EC 2.3.1.41
   12 NADPH + Acetyl-CoA + 17 H+ + 6 Malonyl-CoA → 5 H2O + 12 NADP + 7 CoA + 6 CO2 + Myristic acid  (cytosol)

38. Acyl-CoA:beta-D-galactoside 6-acetyltransferase, EC 2.3.1.18
   Acetyl-CoA + beta-D-Galactoside → CoA + 6-Acetyl-beta-D-galactoside  (cytosol)

39. D-glucose O-acetyltransferase, EC 2.3.1.79
   Acetyl-CoA + D-Glucose → CoA + 6-Acetyl-D-glucose  (cytosol)

40. b-ketoacyl synthetase (n-C18:0), EC 2.3.1.41
   16 NADPH + Acetyl-CoA + 23 H+ + 8 Malonyl-CoA → 7 H2O + 16 NADP + 9 CoA + 8 CO2 + ocdca  (cytosol)

41. fatty-acid-CoA ligase (octadecanoate transport via vectoral Co-A coupling), EC 6.2.1.3
   ATP + CoA + H+ + ocdca → PPi + AMP + strcoa  (cytosol)

42. G3POA_BS, EC 2.3.1.15
   Glycerol-3-phosphate + 0.1 Palmitoyl-CoA + 0.03 strcoa + 0.03 Myristoyl-CoA + 0.07 fa11coa + 0.17 fa12coa + 0.01 fa1coa + 0.2 fa3coa + 0.34 fa4coa + 0.05 fa6coa ⇌ CoA + 0.01 1ag3p_BS  (cytosol)

43. glycerol-3-phosphate O-acyltransferase, EC 2.3.1.15
   Glycerol-3-phosphate + 0.1 Palmitoyl-CoA + 0.03 strcoa + 0.03 Myristoyl-CoA + 0.07 Iso-C17:0 CoA + 0.17 Anteiso-C17:0 CoA + 0.01 Iso-C14:0 CoA + 0.2 Iso-C15:0 CoA + 0.34 Anteiso-C15:0 CoA + 0.05 Iso-C16:0 CoA ⇌ CoA + 0.01 1ag3p_BS  (cytosol)

44. stearoyl-1-acylglycerol-3-phosphate O-acyltransferase, EC 2.3.1.51
   strcoa + 1-octadecanoyl-sn-glycerol 3-phosphate → CoA + 1,2-dioctadecanoyl-sn-glycerol 3-phosphate  (cytosol)

45. CDP-diacylglycerol synthetase (n-C18:0), EC 2.7.7.41
   CTP + 1,2-dioctadecanoyl-sn-glycerol 3-phosphate ⇌ PPi + CDP-1,2-dioctadecanoylglycerol  (cytosol)

46. Phosphatidylserine syntase (n-C18:0), EC 2.7.8.8
   L-Serine + CDP-1,2-dioctadecanoylglycerol → CMP + H+ + phosphatidylserine dioctadecanoyl  (cytosol)

47. Phosphatidylserine decarboxylase (n-C18:0), EC 4.1.1.65
   2 H+ + phosphatidylserine dioctadecanoyl ⇌ CO2 + phosphatidylethanolamine dioctadecanoyl  (cytosol)

48. Phospholipase A1 (phosphatidylethanolamine, n-C18:0) (periplasm), EC 3.1.1.32
   H2O + phosphatidylethanolamine dioctadecanoyl → H+ + ocdca + 2-Acyl-sn-glycero-3-phosphoethanolamine (n-C18:0)  (cytosol)

49. Phospholipase A2 (phosphatidylethanolamine, n-C18:0) (periplasm), EC 3.1.1.4
   H2O + phosphatidylethanolamine dioctadecanoyl ⇌ 3 H+ + ocdca + L-2-Lysophosphatidylethanolamine  (cytosol)

50. Phospholipase A1 (phosphatidate, n-C18:0) (periplasm), EC 3.1.1.32
   H2O + 1,2-dioctadecanoyl-sn-glycerol 3-phosphate → H+ + ocdca + 2-octadecanoyl-sn-glycerol 3-phosphate  (cytosol)

51. Phospholipase A2 (phosphatidate, n-C18:0) (periplasm), EC 3.1.1.4
   H2O + 1,2-dioctadecanoyl-sn-glycerol 3-phosphate → H+ + ocdca + 1-octadecanoyl-sn-glycerol 3-phosphate  (cytosol)

52. 1-octadecanoyl-sn-glycerol 3-phosphate O-acyltransferase (n-C18:0), EC 2.3.1.51
   Octadecanoyl-ACP + 1-octadecanoyl-sn-glycerol 3-phosphate → ACP + 1,2-dioctadecanoyl-sn-glycerol 3-phosphate  (cytosol)

53. 1-tetradec-7-enoyl-sn-glycerol 3-phosphate O-acyltransferase (n-C14:1), EC 2.3.1.51
   Tetradecenoyl-ACP + 1-tetradec-7-enoyl-sn-glycerol 3-phosphate ⇌ ACP + 1,2-ditetradec-7-enoyl-sn-glycerol 3-phosphate  (cytosol)

54. 1-octadec-7-enoyl-sn-glycerol 3-phosphate O-acyltransferase (n-C18:1), EC 2.3.1.51
   Octadecenoyl-ACP + 1-octadec-11-enoyl-sn-glycerol 3-phosphate ⇌ ACP + 1,2-dioctadec-11-enoyl-sn-glycerol 3-phosphate  (cytosol)

55. glycerol-3-phosphate acyltransferase (C14:1), EC 2.3.1.15
   Glycerol-3-phosphate + Tetradecenoyl-ACP ⇌ ACP + 1-tetradec-7-enoyl-sn-glycerol 3-phosphate  (cytosol)

56. glycerol-3-phosphate acyltransferase (C18:1), EC 2.3.1.15
   Glycerol-3-phosphate + Octadecenoyl-ACP ⇌ ACP + 1-octadec-11-enoyl-sn-glycerol 3-phosphate  (cytosol)

57. b-ketoacyl synthetase (Iso-C13:0), EC 2.3.1.41
   6 NADPH + 9 H+ + 3 Malonyl-acyl-carrierprotein- + Iso-C7:0 ACP ⇌ 3 H2O + 6 NADP + 3 CO2 + 3 ACP + Iso-C13:0 ACP  (cytosol)

58. b-ketoacyl synthetase (Iso-C14:0), EC 2.3.1.41
   8 NADPH + 12 H+ + 4 Malonyl-acyl-carrierprotein- + Iso-C6:0 ACP ⇌ 4 H2O + 8 NADP + 4 CO2 + 4 ACP + Iso-C14:0 ACP  (cytosol)

59. b-ketoacyl synthetase (Iso-C15:0), EC 2.3.1.41
   8 NADPH + 12 H+ + 4 Malonyl-acyl-carrierprotein- + Iso-C7:0 ACP ⇌ 4 H2O + 8 NADP + 4 CO2 + 4 ACP + iso-C15:0 ACP  (cytosol)

60. b-ketoacyl synthetase (C15:0), EC 2.3.1.41
   10 NADPH + 15 H+ + 5 Malonyl-acyl-carrierprotein- + Fatty Acid (n-C5:0 ACP) ⇌ 5 H2O + 10 NADP + 5 CO2 + 5 ACP + pentadecanoyl-ACP (n-C15:0ACP)  (cytosol)

61. b-ketoacyl synthetase (Iso-C16:0), EC 2.3.1.41
   10 NADPH + 15 H+ + 5 Malonyl-acyl-carrierprotein- + Iso-C6:0 ACP ⇌ 5 H2O + 10 NADP + 5 CO2 + 5 ACP + Iso-C16:0 ACP  (cytosol)

62. b-ketoacyl synthetase (Iso-C17:0), EC 2.3.1.41
   10 NADPH + 15 H+ + 5 Malonyl-acyl-carrierprotein- + Iso-C7:0 ACP ⇌ 5 H2O + 10 NADP + 5 CO2 + 5 ACP + Iso-C17:0 ACP  (cytosol)

63. b-ketoacyl synthetase (C17:0), EC 2.3.1.41
   12 NADPH + 18 H+ + 6 Malonyl-acyl-carrierprotein- + Fatty Acid (n-C5:0 ACP) ⇌ 6 H2O + 12 NADP + 6 CO2 + 6 ACP + heptadecanoyl-ACP (n-C17:0ACP)  (cytosol)

64. CDP-diacylglycerol synthetase (n-C18:1), EC 2.7.7.41
   CTP + 1,2-dioctadec-11-enoyl-sn-glycerol 3-phosphate ⇌ PPi + CDP-1,2-dioctadec-11-enoylglycerol  (cytosol)

65. Phosphatidylserine syntase (n-C18:1), EC 2.7.8.8
   L-Serine + CDP-1,2-dioctadec-11-enoylglycerol → CMP + H+ + phosphatidylserine dioctadec-11-enoyl  (cytosol)

66. Phosphatidylserine decarboxylase (n-C18:1), EC 4.1.1.65
   2 H+ + phosphatidylserine dioctadec-11-enoyl ⇌ CO2 + phosphatidylethanolamine dioctadec-11-enoyl  (cytosol)

67. cyclopropane fatty acid synthase (Phosphatidylethanolamine, n-C18:0), EC 2.1.1.79
   2 S-Adenosyl-L-methionine + phosphatidylethanolamine dioctadec-11-enoyl → 2 S-Adenosyl-homocysteine + 3 H+ + cyclopropane phosphatidylethanolamine dioctadec-11,12-cyclo-anoyl  (cytosol)

68. Phospholipase A1 (phosphatidylethanolamine, n-C18:1) (periplasm), EC 3.1.1.32
   H2O + phosphatidylethanolamine dioctadec-11-enoyl → H+ + octadecenoate + 2-Acyl-sn-glycero-3-phosphoethanolamine octadec-11-enoyl  (cytosol)

69. fatty-acid-CoA ligase (octadecenoate transport via vectoral Co-A coupling), EC 6.2.1.3
   ATP + CoA + H+ + octadecenoate → PPi + AMP + Octadecenoyl-CoA  (cytosol)

70. Phospholipase A2 (phosphatidylethanolamine, n-C18:1) (periplasm), EC 3.1.1.4
   H2O + phosphatidylethanolamine dioctadec-11-enoyl → H+ + L-2-Lysophosphatidylethanolamine + octadecenoate  (cytosol)

71. Phospholipase A1 (phosphatidate, n-C18:1) (periplasm), EC 3.1.1.32
   H2O + 1,2-dioctadec-11-enoyl-sn-glycerol 3-phosphate → H+ + octadecenoate + 2-octadec-11-enoyl-sn-glycerol 3-phosphate  (cytosol)

72. Phospholipase A2 (phosphatidate, n-C18:1) (periplasm), EC 3.1.1.4
   H2O + 1,2-dioctadec-11-enoyl-sn-glycerol 3-phosphate → H+ + octadecenoate + 1-octadec-11-enoyl-sn-glycerol 3-phosphate  (cytosol)

73. CDP-diacylglycerol synthetase (n-C14:1), EC 2.7.7.41
   CTP + 1,2-ditetradec-7-enoyl-sn-glycerol 3-phosphate ⇌ PPi + CDP-1,2-ditetradec-7-enoylglycerol  (cytosol)

74. Phosphatidylserine syntase (n-C14:1), EC 2.7.8.8
   L-Serine + CDP-1,2-ditetradec-7-enoylglycerol → CMP + H+ + phosphatidylserine ditetradec-7-enoyl  (cytosol)

75. Phosphatidylserine decarboxylase (n-C14:1), EC 4.1.1.65
   2 H+ + phosphatidylserine ditetradec-7-enoyl ⇌ CO2 + phosphatidylethanolamine ditetradec-7-enoyl  (cytosol)

76. Phospholipase A1 (phosphatidylethanolamine, n-C14:1) (periplasm), EC 3.1.1.32
   H2O + phosphatidylethanolamine ditetradec-7-enoyl → H+ + tetradecenoate + 2-Acyl-sn-glycero-3-phosphoethanolamine tetradec-7-enoyl  (cytosol)

77. fatty-acid-CoA ligase (tetradecenoate transport via vectoral Co-A coupling), EC 6.2.1.3
   ATP + CoA + H+ + tetradecenoate → PPi + AMP + Tetradecenoyl-CoA  (cytosol)

78. Phospholipase A2 (phosphatidylethanolamine, n-C14:1) (periplasm), EC 3.1.1.4
   H2O + phosphatidylethanolamine ditetradec-7-enoyl → H+ + tetradecenoate + 1-Acyl-sn-glycero-3-phosphoethanolamine tetradec-7-enoyl  (cytosol)

79. Phospholipase A1 (phosphatidate, n-C14:1) (periplasm), EC 3.1.1.32
   H2O + 1,2-ditetradec-7-enoyl-sn-glycerol 3-phosphate → H+ + tetradecenoate + 2-tetradec-7-enoyl-sn-glycerol 3-phosphate  (cytosol)

80. Phospholipase A2 (phosphatidate, n-C14:1) (periplasm), EC 3.1.1.4
   H2O + 1,2-ditetradec-7-enoyl-sn-glycerol 3-phosphate → H+ + tetradecenoate + 1-tetradec-7-enoyl-sn-glycerol 3-phosphate  (cytosol)

81. b-ketoacyl synthetase (n-C18:1), EC 2.3.1.41
   15 NADPH + Acetyl-CoA + 22 H+ + 8 Malonyl-CoA → 7 H2O + 15 NADP + 9 CoA + 8 CO2 + octadecenoate  (cytosol)

82. b-ketoacyl synthetase (n-C16:1), EC 2.3.1.41
   13 NADPH + Acetyl-CoA + 19 H+ + 7 Malonyl-CoA → 6 H2O + 13 NADP + 8 CoA + 7 CO2 + hexadecenoate  (cytosol)

83. fatty-acid-CoA ligase (hexadecenoate transport via vectoral Co-A coupling), EC 6.2.1.3
   ATP + CoA + H+ + hexadecenoate → PPi + AMP + Hexadecenoyl-CoA  (cytosol)

84. Acetyl-CoA:histone acetyltransferase, EC 2.3.1.48
   Acetyl-CoA + Histone-L-lysine → CoA + Acetylhistone  (cytosol)

85. acetyl-CoA:phosphinothricin N-acetyltransferase, EC 2.3.1.183
   Acetyl-CoA + Phosphinothricin ⇌ CoA + N-Acetylphinothricin  (cytosol)

86. Phosphoenolpyruvate:protein-L-histidine N-pros-phosphotransferase, EC 2.7.3.9
   Pyruvate + H+ + Protein N-pros-phosphohistidine → Phosphoenolpyruvate + Protein histidine  (cytosol)

87. CTP:pyruvate O2-phosphotransferase, EC 2.7.1.40
   Phosphoenolpyruvate + CDP → Pyruvate + CTP  (cytosol)

88. PDH2, EC 1.2.7.1
   CoA + Pyruvate + FMN + H+ → CO2 + Acetyl-CoA + FMNH2  (cytosol)

89. TMDSf, EC 2.1.1.45
   5-10-Methylenetetrahydrofolate + dUMP + FMNH2 ⇌ FMN + Tetrahydrofolate + dTMP  (cytosol)

90. 4-oxalcitromalate aldolase, EC 4.1.3.17
   4-oxalcitromalate ⇌ Pyruvate + Oxaloacetate  (cytosol)

91. rxn90004, EC 2.7.1.40
   Pyruvate + dCTP ⇌ Phosphoenolpyruvate + dCDP  (cytosol)

92. UTP:pyruvate O2-phosphotransferase, EC 2.7.1.40
   UDP + Phosphoenolpyruvate → Pyruvate + UTP  (cytosol)

93. rxn90005, EC 2.7.1.40
   Pyruvate + TTP ⇌ Phosphoenolpyruvate + dTDP  (cytosol)

94. ITP:pyruvate O2-phosphotransferase, EC 2.7.1.40
   Phosphoenolpyruvate + IDP → Pyruvate + ITP  (cytosol)

95. ITP:D-fructose-6-phosphate 1-phosphotransferase, EC 2.7.1.11
   ITP + D-fructose-6-phosphate → IDP + D-fructose-1,6-bisphosphate  (cytosol)

96. adentylate kinase (ITP), EC 2.7.4.3
   AMP + ITP ⇌ ADP + IDP  (cytosol)

97. ITP:Sedoheptulose 7-phosphate 1-phosphotransferase, EC 2.7.1.11
   ITP + Sedoheptulose7-phosphate → IDP + Sedoheptulose 1,7-bisphosphate  (cytosol)

98. UTP:D-fructose-6-phosphate 1-phosphotransferase, EC 2.7.1.11
   UTP + D-fructose-6-phosphate → UDP + D-fructose-1,6-bisphosphate  (cytosol)

99. UTP:Sedoheptulose 7-phosphate 1-phosphotransferase, EC 2.7.1.11
   UTP + Sedoheptulose7-phosphate → UDP + Sedoheptulose 1,7-bisphosphate  (cytosol)

100. UDP-N-acetylglucosamine diphosphorylase, EC 2.7.7.23
   UTP + N-Acetyl-D-glucosamine1-phosphate ⇌ PPi + UDP-N-acetyl-D-galactosamine  (cytosol)

101. CTP:D-fructose-6-phosphate 1-phosphotransferase, EC 2.7.1.11
   CTP + D-fructose-6-phosphate → CDP + D-fructose-1,6-bisphosphate  (cytosol)

102. CTP:Sedoheptulose 7-phosphate 1-phosphotransferase, EC 2.7.1.11
   CTP + Sedoheptulose7-phosphate → CDP + Sedoheptulose 1,7-bisphosphate  (cytosol)

103. CDP-diacylglycerol synthetase (n-C12:0), EC 2.7.7.41
   CTP + 1,2-didodecanoyl-sn-glycerol 3-phosphate ⇌ PPi + CDP-1,2-didodecanoylglycerol  (cytosol)

104. Phosphatidylserine syntase (n-C12:0), EC 2.7.8.8
   L-Serine + CDP-1,2-didodecanoylglycerol → CMP + H+ + phosphatidylserine didodecanoyl  (cytosol)

105. Phosphatidylserine decarboxylase (n-C12:0), EC 4.1.1.65
   2 H+ + phosphatidylserine didodecanoyl ⇌ CO2 + phosphatidylethanolamine didodecanoyl  (cytosol)

106. Phospholipase A1 (phosphatidylethanolamine, n-C12:0) (periplasm), EC 3.1.1.32
   H2O + phosphatidylethanolamine didodecanoyl → H+ + ddca + 2-Acyl-sn-glycero-3-phosphoethanolamine dodecanoyl  (cytosol)

107. fatty-acid-CoA ligase (dodecanoate transport via vectoral Co-A coupling), EC 6.2.1.3
   ATP + CoA + H+ + ddca → PPi + AMP + Lauroyl-CoA  (cytosol)

108. Phospholipase A2 (phosphatidylethanolamine, n-C12:0) (periplasm), EC 3.1.1.4
   H2O + phosphatidylethanolamine didodecanoyl → H+ + ddca + 1-Acyl-sn-glycero-3-phosphoethanolamine dodecanoyl  (cytosol)

109. CDP-diacylglycerol synthetase (n-C14:0), EC 2.7.7.41
   CTP + 1,2-ditetradecanoyl-sn-glycerol 3-phosphate ⇌ PPi + CDP-1,2-ditetradecanoylglycerol  (cytosol)

110. Phosphatidylserine syntase (n-C14:0), EC 2.7.8.8
   L-Serine + CDP-1,2-ditetradecanoylglycerol → CMP + H+ + phosphatidylserine ditetradecanoyl  (cytosol)

111. Phosphatidylserine decarboxylase (n-C14:0), EC 4.1.1.65
   2 H+ + phosphatidylserine ditetradecanoyl ⇌ CO2 + phosphatidylethanolamine ditetradecanoyl  (cytosol)

112. Phospholipase A1 (phosphatidylethanolamine, n-C14:0) (periplasm), EC 3.1.1.32
   H2O + phosphatidylethanolamine ditetradecanoyl → H+ + Myristic acid + 2-Acyl-sn-glycero-3-phosphoethanolamine tetradecanoyl  (cytosol)

113. Phospholipase A2 (phosphatidylethanolamine, n-C14:0) (periplasm), EC 3.1.1.4
   H2O + phosphatidylethanolamine ditetradecanoyl → H+ + Myristic acid + 1-Acyl-sn-glycero-3-phosphoethanolamine tetradecanoyl  (cytosol)

114. CDP-diacylglycerol synthetase (n-C16:0), EC 2.7.7.41
   CTP + 1,2-dihexadecanoyl-sn-glycerol 3-phosphate ⇌ PPi + CDP-1,2-dihexadecanoylglycerol  (cytosol)

115. Phosphatidylserine syntase (n-C16:0), EC 2.7.8.8
   L-Serine + CDP-1,2-dihexadecanoylglycerol → CMP + H+ + phosphatidylserine dihexadecanoyl  (cytosol)

116. Phosphatidylserine decarboxylase (n-C16:0), EC 4.1.1.65
   2 H+ + phosphatidylserine dihexadecanoyl ⇌ CO2 + phosphatidylethanolamine dihexadecanoyl  (cytosol)

117. Phospholipase A1 (phosphatidylethanolamine, n-C16:0) (periplasm), EC 3.1.1.32
   H2O + phosphatidylethanolamine dihexadecanoyl → H+ + Palmitate + 2-Acyl-sn-glycero-3-phosphoethanolamine (n-C16:0)  (cytosol)

118. Phospholipase A2 (phosphatidylethanolamine, n-C16:0) (periplasm), EC 3.1.1.4
   H2O + phosphatidylethanolamine dihexadecanoyl → H+ + Palmitate + 1-Acyl-sn-glycero-3-phosphoethanolamine hexadecanoyl  (cytosol)

119. CDP-diacylglycerol synthetase (n-C16:1), EC 2.7.7.41
   CTP + 1,2-dihexadec-9-enoyl-sn-glycerol 3-phosphate ⇌ PPi + CDP-1,2-dihexadec-9-enoylglycerol  (cytosol)

120. Phosphatidylserine syntase (n-C16:1), EC 2.7.8.8
   L-Serine + CDP-1,2-dihexadec-9-enoylglycerol → CMP + H+ + phosphatidylserine dihexadec-9-enoyl  (cytosol)

121. Phosphatidylserine decarboxylase (n-C16:1), EC 4.1.1.65
   2 H+ + phosphatidylserine dihexadec-9-enoyl ⇌ CO2 + phosphatidylethanolamine dihexadec-9enoyl  (cytosol)

122. cyclopropane fatty acid synthase (Phosphatidylethanolamine, n-C16:0), EC 2.1.1.79
   2 S-Adenosyl-L-methionine + phosphatidylethanolamine dihexadec-9enoyl → 2 S-Adenosyl-homocysteine + 3 H+ + cyclopropane phosphatidylethanolamine dihexadec-9,10-cyclo-anoyl  (cytosol)

123. Phospholipase A1 (phosphatidylethanolamine, n-C16:1) (periplasm), EC 3.1.1.32
   H2O + phosphatidylethanolamine dihexadec-9enoyl → H+ + hexadecenoate + 2-Acyl-sn-glycero-3-phosphoethanolamine hexadec-9-enoyl  (cytosol)

124. Phospholipase A2 (phosphatidylethanolamine, n-C16:1) (periplasm), EC 3.1.1.4
   H2O + phosphatidylethanolamine dihexadec-9enoyl → H+ + hexadecenoate + 1-Acyl-sn-glycero-3-phosphoethanolamine hexadec-9-enoyl  (cytosol)

125. ribonucleoside-triphosphate reductase (CTP) (flavodoxin)
   CTP + flavodoxin (reduced) ⇌ H2O + dCTP + flavodoxin (oxidized)  (cytosol)

126. flavodoxin reductase (NADPH), EC 1.18.1.2
   NADPH + H+ + flavodoxin (oxidized) ⇌ NADP + flavodoxin (reduced)  (cytosol)

127. ribonucleoside-triphosphate reductase (ATP) (flavodoxin)
   ATP + flavodoxin (reduced) ⇌ H2O + dATP + flavodoxin (oxidized)  (cytosol)

128. phosphopantothenate-cysteine ligase, EC 6.3.2.5
   CTP + L-Cysteine + 4-phosphopantothenate → Phosphate + H+ + CDP + (R)-4'-Phosphopantothenoyl-L-cysteine  (cytosol)

129. isoheptadecanoyl-phosphatidate cytidylyltransferase, EC 2.7.7.41
   CTP + 1,2-diisoheptadecanoyl-sn-glycerol 3-phosphate ⇌ PPi + CDP-1,2-diisoheptadecanoylglycerol  (cytosol)

130. isoheptadecanoyl-CDPdiacylglycerol-serine O-phosphatidyltransferase, EC 2.7.8.8
   L-Serine + CDP-1,2-diisoheptadecanoylglycerol → CMP + H+ + Diisoheptadecanoylphosphatidylserine  (cytosol)

131. anteisoheptadecanoyl-phosphatidate cytidylyltransferase, EC 2.7.7.41
   CTP + 1,2-dianteisoheptadecanoyl-sn-glycerol 3-phosphate ⇌ PPi + CDP-1,2-dianteisoheptadecanoylglycerol  (cytosol)

132. anteisoheptadecanoyl-CDPdiacylglycerol-serine O-phosphatidyltransferase, EC 2.7.8.8
   L-Serine + CDP-1,2-dianteisoheptadecanoylglycerol → CMP + H+ + Dianteisoheptadecanoylphosphatidylserine  (cytosol)

133. isotetradecanoyl-phosphatidate cytidylyltransferase, EC 2.7.7.41
   CTP + 1,2-diisotetradecanoyl-sn-glycerol 3-phosphate ⇌ PPi + CDP-1,2-diisotetradecanoylglycerol  (cytosol)

134. isotetradecanoyl-CDPdiacylglycerol-serine O-phosphatidyltransferase, EC 2.7.8.8
   L-Serine + CDP-1,2-diisotetradecanoylglycerol → CMP + H+ + Diisotetradecanoylphosphatidylserine  (cytosol)

135. isopentadecanoyl-phosphatidate cytidylyltransferase, EC 2.7.7.41
   CTP + 1,2-diisopentadecanoyl-sn-glycerol 3-phosphate ⇌ PPi + CDP-1,2-diisopentadecanoylglycerol  (cytosol)

136. isopentadecanoyl-CDPdiacylglycerol-serine O-phosphatidyltransferase, EC 2.7.8.8
   L-Serine + CDP-1,2-diisopentadecanoylglycerol → CMP + H+ + Diisopentadecanoylphosphatidylserine  (cytosol)

137. anteisopentadecanoyl-phosphatidate cytidylyltransferase, EC 2.7.7.41
   CTP + 1,2-dianteisopentadecanoyl-sn-glycerol 3-phosphate ⇌ PPi + CDP-1,2-dianteisopentadecanoylglycerol  (cytosol)

138. anteisopentadecanoyl-CDPdiacylglycerol-serine O-phosphatidyltransferase, EC 2.7.8.8
   L-Serine + CDP-1,2-dianteisopentadecanoylglycerol → CMP + H+ + Dianteisopentadecanoylphosphatidylserine  (cytosol)

139. isohexadecanoyl-phosphatidate cytidylyltransferase, EC 2.7.7.41
   CTP + 1,2-diisohexadecanoyl-sn-glycerol 3-phosphate ⇌ PPi + CDP-1,2-diisohexadecanoylglycerol  (cytosol)

140. isohexadecanoyl-CDPdiacylglycerol-serine O-phosphatidyltransferase, EC 2.7.8.8
   L-Serine + CDP-1,2-diisohexadecanoylglycerol → CMP + H+ + Diisohexadecanoylphosphatidylserine  (cytosol)

141. Acetyl-CoA:glycine C-acetyltransferase, EC 2.3.1.29
   CoA + 2-Amino-acetoacetate → Acetyl-CoA + Glycine  (cytosol)

142. thiazole phosphate synthesis (xylulose 5-phosphate), yeast-specific
   Glycine + H+ + L-Cysteine + D-Xylulose5-phosphate + O-Acetyl-L-homoserine → 3 H2O + CO2 + NH3 + Pyruvate + Acetate + GABA + 4-Methyl-5--2-phosphoethyl-thiazole  (cytosol)

143. D-Glucose-6-phosphate ketol-isomerase, EC 5.3.1.9
   D-glucose-6-phosphate ⇌ D-fructose-6-phosphate  (cytosol)

144. Pyrophosphate:D-fructose-6-phosphate 1-phosphotransferase, EC 2.7.1.90
   PPi + D-fructose-6-phosphate → Phosphate + H+ + D-fructose-1,6-bisphosphate  (cytosol)

145. trans-1,2-dihydrobenzene-1,2-diol:NADP+ oxidoreductase, EC 1.3.1.20
   NADP + trans-1,2-Dihydrobenzene-1,2-diol → NADPH + H+ + Catechol  (cytosol)

146. Glycerone phosphate phosphohydrolase (alkaline optimum), EC 3.1.3.1
   H2O + Glycerone-phosphate → Phosphate + H+ + Glycerone  (cytosol)

147. Dethiobiotin:sulfur sulfurtransferase, EC 2.8.1.6
   2 S + Dethiobiotin → BIOT + H2S  (cytosol)

148. Biotin:apo-[acetyl-CoA:carbondioxide ligase (ADP-forming)] ligase, EC 6.3.4.15
   ATP + H+ + BIOT + Apo-[acetyl-CoA carboxylase] → PPi + AMP + Holo-[acetyl-CoA carboxylase]  (cytosol)

149. D-Galactose:NAD+ 1-oxidoreductase, EC 1.1.1.21
   NADH + Dulcose → NAD + 3 H+ + Galactose  (cytosol)

150. D-Galactose:NADP+ 1-oxidoreductase, EC 1.1.1.21
   NADPH + Dulcose → NADP + 3 H+ + Galactose  (cytosol)

151. 2-Methylpropanoyl-CoA CoA-carbonylmutase, EC 5.4.99.13
   Isobutyryl-CoA ⇌ Butyryl-CoA  (cytosol)

152. 5-Methyltetrahyfrofolate:(acceptor) oxidoreductase, EC 1.5.1.20, 1.7.99.5
   5-10-Methylenetetrahydrofolate + FADH2 ⇌ FAD + 5-Methyltetrahydrofolate  (cytosol)

153. S-(5-deoxy-D-ribos-5-yl)-L-homocysteine homocysteine-lyase, EC 4.4.1.21
   H2O + S-Ribosylhomocysteine → D-Ribose + Homocysteine  (cytosol)

154. N-D-ribosylpurine ribohydrolase, EC 3.2.2.1
   H2O + Nebularine ⇌ D-Ribose + Purine  (cytosol)

155. Purine nucleoside:orthophosphate ribosyltransferase, EC 2.4.2.1
   Phosphate + H+ + Nebularine ⇌ Purine + Ribose 1-phosphate  (cytosol)

156. citrate hydro-lyase, EC 4.2.1.3
   Citrate ⇌ Isocitrate  (cytosol)

157. Lactose 6-phosphate galactohydrolase, EC 3.2.1.23
   H2O + Lactose-6-phosphate → Phosphate + H+ + LACT  (cytosol)

158. Lactose galactohydrolase, EC 3.2.1.108, 3.2.1.23
   H2O + LACT → D-Glucose + Galactose  (cytosol)

159. (R,R)-Tartrate carboxy-lyase, EC 4.1.1.73
   H+ + Tartrate → CO2 + Glycerate  (cytosol)

160. N-Acyl-O-acetylneuraminate O-acetylesterase, EC 3.1.1.53
   H2O + N-Acetyl-O-acetylneuraminate → Acetate + H+ + Neu5Ac  (cytosol)

161. 3-Hydroxy-2-methylpropanoate:NAD+ oxidoreductase, EC 1.1.1.31, 1.1.1.35
   NADH + H+ + 3-Oxo-2-methylpropanoate → NAD + 3-Hydroxyisobutyrate  (cytosol)

162. Pyrimidine-5'-nucleotide phosphoribo(deoxyribo)hydrolase, EC 3.2.2.10
   H2O + Pyrimidine 5'-nucleotide → 3 H+ + ribose-5-phosphate + Pyrimidine  (cytosol)

163. Shikimate:NADP+ 5-oxidoreductase, EC 1.1.1.25
   NADPH + H+ + 5-Dehydroshikimate → NADP + Shikimate  (cytosol)

164. Lactaldehyde:NAD+ 1-oxidoreductase, EC 1.1.1.21
   NADH + H+ + 2-Oxopropanal → NAD + Lactaldehyde  (cytosol)

165. Propane-1,2-diol:NAD+ 1-oxidoreductase, EC 1.1.1.21
   NADPH + H+ + Lactaldehyde → NADP + 1,2-Propanediol  (cytosol)

166. D-O-Phosphoserine phosphohydrolase, EC 3.1.3.3
   H2O + D-O-Phosphoserine → Phosphate + H+ + D-Serine  (cytosol)

167. 2-Propyn-1-al:NAD+ oxidoreductase, EC 1.2.1.3
   H2O + NAD + 2-Propyn-1-al → NADH + 2 H+ + Propynoate  (cytosol)

168. dTDPglucose 4-epimerase, EC 5.1.3.2
   dTDPglucose ⇌ dTDP-galactose  (cytosol)

169. 2-Acetolactate methylmutase, EC 5.4.99.3, 1.1.1.86
   2-Oxo-3-hydroxyisovalerate → ALCTT  (cytosol)

170. Galactosylglycerol galactohydrolase, EC 3.2.1.23
   H2O + Galactosylglycerol → Glycerol + Galactose  (cytosol)

171. Digalactosylceramide galactohydrolase, EC 3.2.1.22
   H2O + Digalactosylceramide → Galactose + Cerebroside  (cytosol)

172. N-Acetylmuramoyl-Ala amidohydrolase, EC 3.5.1.28
   H2O + N-Acetylmuramoyl-Ala ⇌ L-Alanine + N-Acetyl-D-muramoate  (cytosol)

173. g-glutamyltransferase, EC 2.3.2.2
   L-Alanine + GSH ⇌ Cys-Gly + 5-L-Glutamyl-L-alanine  (cytosol)

174. N-Acetylmuramoyl-Ala amidohydrolase, EC 3.5.1.28
   H2O + N-Acetylmuramoyl-Ala ⇌ L-Alanine + N-Acetylmuramate  (cytosol)

175. 3-Phospho-D-erythronate hydro-lyase, EC 4.2.1.11
   3-Phospho-D-erythronate ⇌ H2O + Phosphoenol-4-deoxy-3-tetrulosonate  (cytosol)

176. (S)-4-Amino-5-oxopentanoate:NADP+ 5-oxidoreductase, EC 1.2.1.41
   NADP + Phosphate + L-Glutamate1-semialdehyde ⇌ NADPH + L-Glutamyl 1-phosphate  (cytosol)

177. Androstan-3alpha,17beta-diol:NAD+ oxidoreductase, EC 1.1.1.53
   NADH + H+ + Androstanolone → NAD + Androstan-3alpha,17beta-diol  (cytosol)

178. Glycoprotein-N-acetyl-D-glucosaminyl-phospho-D-mannose, EC 3.1.4.45
   H2O + Glycoprotein N-acetyl-D-glucosaminyl-phospho-D-mannose → N-Acetyl-D-glucosamine + Glycoprotein phospho-D-mannose  (cytosol)

179. ATP:L-methione S-adenosyltransferase, EC 2.5.1.6
   H2O + ATP + Selenomethionine ⇌ Phosphate + PPi + Se-Adenosylselenomethionine  (cytosol)

180. dTDP-6-deoxy-L-mannose:NADP+ 4-oxidoreductase, EC 1.1.1.133
   NADPH + H+ + GDP-4-oxo-L-rhamnose → NADP + GDP-L-rhamnose  (cytosol)

181. rxn03282, EC 1.1.1.1
   NAD + 5beta-Cholestane-3alpha,7alpha,26-triol ⇌ NADH + H+ + 3alpha,7alpha-Dihydroxy-5beta-cholestan-26-al  (cytosol)

182. 3alpha,7alpha-Dihydroxy-5beta-cholestan-26-al:NAD+ oxidoreductase, EC 1.2.1.3
   H2O + NAD + 3alpha,7alpha-Dihydroxy-5beta-cholestan-26-al → NADH + 2 H+ + 3alpha,7alpha-Dihydroxy-5beta-cholestanate  (cytosol)

183. Se-Adenosylselenohomocysteine hydrolase, EC 3.3.1.1
   H2O + Se-Adenosylselenohomocysteine ⇌ Adenosine + Selenohomocysteine  (cytosol)

184. Bilirubin beta-diglucuronide glucuronosohydrolase, EC 3.2.1.31
   2 H2O + 4 H+ + Bilirubin-bisglucuronoside → 2 Glucuronate + D-Urobilinogen  (cytosol)

185. Bilirubin beta-diglucuronide glucuronosohydrolase, EC 1.-.-.-, 3.2.1.31
   2 H2O + 6 H+ + Bilirubin-bisglucuronoside + Donor ⇌ 2 Glucuronate + D-Urobilinogen + Oxidized donor  (cytosol)

186. Undecaprenyl-diphospho-N-acetylmuramoyl-(N-acetylglucosamine)-, EC 6.3.1.2
   ATP + NH3 + Undecaprenyl-diphospho-N-acetylmuramoyl--N-acetylglucosamine-L-ala-D-glu-meso-2-6-diaminopimeloyl-D-ala-D-ala → ADP + Phosphate + H+ + Undecaprenyl-diphospho-N-acetylmuramoyl-(N-acetylglucosamine)-L-alanyl-D-glutaminyl-meso-2,6-diaminopimeloyl-D-alanyl-D-alanine  (cytosol)

187. Gal-beta1->3GalNAc-beta1->4Gal-beta1->4Glc-beta1->1'Cer, EC 3.2.1.23
   H2O + GA1 → Galactose + GA2  (cytosol)

188. rxn03548, EC 1.1.1.1
   trans-3-Chloro-2-propene-1-ol → 2 H+ + 3-Chloroallyl aldehyde  (cytosol)

189. ADPglucose:sn-glycerol-3-phosphate 2-beta-D-glucosyltransferase, EC 1.2.1.3
   H2O + 3-Chloroallyl aldehyde → 3 H+ + cis-3-Chloroacrylic acid  (cytosol)

190. rxn03549, EC 1.1.1.1
   cis-3-Chloro-2-propene-1-ol → 2 H+ + 3-Chloroallyl aldehyde  (cytosol)

191. trans-hexaprenyltranstransferase, EC 2.5.1.30
   Isopentenyldiphosphate + all-trans-Hexaprenyl diphosphate → PPi + all-trans-Heptaprenyl diphosphate  (cytosol)

192. UDPMurAc(oyl-L-Ala-D-gamma-Glu-L-Lys-D-Ala-D-Ala):undecaprenyl-, EC 2.7.8.13
   Undecaprenylphosphate + UDP-N-acetylmuramoyl-L-alanyl-D-glutamyl-L-lysyl-D-alanyl-D-alanine ⇌ UMP + N-acetylmuramoyl-L-alanyl-D-glutamyl-L-lysyl-D-alanyl-D-alanine-diphosphoundecaprenol  (cytosol)

193. UDP-N-acetylglucosamine-N-acetylmuramyl-(pentapeptide)pyrophosphoryl-undecaprenol N-acetylglucosamine transferase, EC 2.4.1.227
   UDP-N-acetylglucosamine + N-acetylmuramoyl-L-alanyl-D-glutamyl-L-lysyl-D-alanyl-D-alanine-diphosphoundecaprenol ⇌ UDP + Undecaprenyl-diphospho-N-acetylmuramoyl-(N-acetylglucosamine)-L-alanyl-D-glutamyl-L-lysyl-D-alanyl-D-alanine  (cytosol)

194. Undecaprenyl-diphospho-N-acetylmuramoyl-(N-acetylglucosamine)-, EC 6.3.1.2
   ATP + NH3 + Undecaprenyl-diphospho-N-acetylmuramoyl-(N-acetylglucosamine)-L-alanyl-D-glutamyl-L-lysyl-D-alanyl-D-alanine → ADP + Phosphate + H+ + Undecaprenyl-diphospho-N-acetylmuramoyl-(N-acetylglucosamine)-L-alanyl-D-glutaminyl-L-lysyl-D-alanyl-D-alanine  (cytosol)

195. (R)-2-Hydroxyacid:NADP+ oxidoreductase, EC 1.1.1.272
   NADP + (S)-3-Sulfolactate ⇌ NADPH + H+ + 3-Sulfopyruvate  (cytosol)

196. di-trans,poly-cis-decaprenyl-diphosphate:isopentenyl-diphosphate, EC 2.5.1.31
   Isopentenyldiphosphate + all trans Decaprenyl diphosphate → PPi + Bactoprenyl diphosphate  (cytosol)

197. murein polymerizing transglycosylase 2 (three linked units)
   Undecaprenyl-diphospho-N-acetylmuramoyl--N-acetylglucosamine-L-ala-D-glu-meso-2-6-diaminopimeloyl-D-ala-D-ala + two linked disacharide pentapeptide murein units (uncrosslinked, middle of chain) ⇌ Bactoprenyl diphosphate + three linked disacharide pentapeptide murein units (uncrosslinked, middle of chain)  (cytosol)

198. murein crosslinking transpeptidase 1A:(A2pm->D-ala) (periplasm)
   three linked disacharide pentapeptide murein units (uncrosslinked, middle of chain) ⇌ 2 D-Alanine + three disacharide linked murein units (pentapeptide crosslinked tetrapeptide (A2pm->D-ala) tetrapeptide corsslinked tetrapeptide (A2pm->D-ala)) (middle of chain)  (cytosol)

199. murein D,D-carboxypeptidase (murein5px4p) (periplasm), EC 3.4.16.4
   H2O + two disacharide linked murein units, pentapeptide crosslinked tetrapeptide (A2pm->D-ala) (middle of chain) ⇌ D-Alanine + two disacharide linked murein units, tetrapeptide corsslinked tetrapeptide (A2pm->D-ala) (middle of chain)  (cytosol)

200. murein D,D-carboxypeptidase (murein5px4px4p) (periplasm), EC 3.4.16.4
   H2O + three disacharide linked murein units (pentapeptide crosslinked tetrapeptide (A2pm->D-ala) tetrapeptide corsslinked tetrapeptide (A2pm->D-ala)) (middle of chain) ⇌ D-Alanine + three disacharide linked murein units (tetrapeptide crosslinked tetrapeptide (A2pm->D-ala) & tetrapeptide corsslinked tetrapeptide (A2pm->D-ala)) (middle of chain)  (cytosol)

201. murein D,D-carboxypeptidase (murein5p5p) (periplasm), EC 3.4.16.4
   H2O + two linked disacharide pentapeptide murein units (uncrosslinked, middle of chain) ⇌ D-Alanine + two linked disacharide pentapeptide and tetrapeptide murein units (uncrosslinked, middle of chain)  (cytosol)

202. murein D,D-carboxypeptidase (murein5p4p) (periplasm), EC 3.4.16.4
   H2O + two linked disacharide pentapeptide and tetrapeptide murein units (uncrosslinked, middle of chain) ⇌ D-Alanine + two linked disacharide tetrapeptide murein units (uncrosslinked, middle of chain)  (cytosol)

203. murein D,D-carboxypeptidase (murein5p3p) (periplasm), EC 3.4.16.4
   H2O + two linked disacharide pentapeptide and tripeptide murein units (uncrosslinked, middle of chain) ⇌ D-Alanine + two linked disacharide tetrapeptide and tripeptide murein units (uncrosslinked, middle of chain)  (cytosol)